Transport in Gardnerella vaginalis
Subsystem of 2702.104 (emmamglass/Gardnerella_Pangenome), a genome-scale metabolic model of Gardnerella vaginalis. It holds 43 reactions.
The model file names no subsystems; reactions are grouped by the subsystem or pathway that their identifiers have in BiGG, VMH, KEGG or MetaCyc, so a group may be only a fragment of its pathway.

- 4MOP [extracellular] ⇌ 4MOP [cytosol]. Transport of 4-methyl-2-oxopentanoate, mitochondrial, no gene assigned.
- 2 H+ [extracellular] + K+ [extracellular] ⇌ 2 H+ [cytosol] + K+ [cytosol]. electrogenic potassium:proton antiport, no gene assigned.
- Ubiquinone-8 [extracellular] ⇌ Ubiquinone-8 [cytosol]. -, no gene assigned.
- 3 Phosphate [extracellular] + 3 ADP [cytosol] + 14 H+ [extracellular] ⇌ 3 H2O [cytosol] + 3 ATP [cytosol] + 11 H+ [cytosol]. Light_rxn_2, no gene assigned.
- Phosphate [extracellular] ⇌ ATP [cytosol] + ADP [cytosol] + Phosphate [cytosol]. ADP:ATP exchange, no gene assigned.
- 3MOP [extracellular] ⇌ 3MOP [cytosol]. 3Mop Reversible Trasport, no gene assigned.
- Dethiobiotin [extracellular] ⇌ Dethiobiotin [cytosol]. Transport of dethiobiotin, mitochondrial, no gene assigned.
- methymenaquinol 7 [extracellular] + 2 Co3+ [extracellular] ⇌ methylmenaquinone 7 [cytosol] + 2 H+ [cytosol] + 2 Co2+ [cytosol]. Co(III) Reductase: S. oneidensis, no gene assigned.
- Co2+ [extracellular] ⇌ Co2+ [cytosol]. cobalt (Co+2) transport via diffusion (extracellular to periplasm), no gene assigned.
- 2 fe3 [extracellular] + methymenaquinol 7 [extracellular] ⇌ 2 H+ [cytosol] + 2 Fe2+ [cytosol] + methylmenaquinone 7 [cytosol]. Fe (III) Reductase (methylmenaquinone 7: 2H per 2 e-), no gene assigned.
- Tetrathionate [extracellular] + methymenaquinol 7 [extracellular] ⇌ 2 H2S2O3 [cytosol] + methylmenaquinone 7 [cytosol]. Tetrathionate Reductase, no gene assigned.
- 2 H+ [extracellular] + methymenaquinol 7 [extracellular] + Manganese(IV) oxide [extracellular] ⇌ 2 H2O [cytosol] + Mn2+ [cytosol] + methylmenaquinone 7 [cytosol]. Manganese oxide reductase, no gene assigned.
- Mn2+ [extracellular] ⇌ Mn2+ [cytosol]. manganese transport in via permease (no H+), no gene assigned.
- Sulfite [extracellular] + 3 methymenaquinol 7 [extracellular] ⇌ 3 H2O [cytosol] + H2S [cytosol] + 3 methylmenaquinone 7 [cytosol]. Sulfite Reductase (methylmenaquinone), no gene assigned.
- FADH2 [extracellular] ⇌ FADH2 [cytosol]. Intracellular_FADH2_transport, no gene assigned.
- Ca2+ [extracellular] + H+ [extracellular] ⇌ Ca2+ [cytosol] + H+ [cytosol]. calcium transport in/out via proton antiporter (EC 2.A.19.-.-), no gene assigned.
- 10 NADH [cytosol] + 45 H+ [extracellular] + 10 Ubiquinone-8 [extracellular] ⇌ 10 Ubiquinol-8 [cytosol] + 10 NAD [cytosol] + 35 H+ [cytosol]. NADH dehydrogenase (ubiquinone-8 & 3.5 protons), no gene assigned.
- 2 H+ [extracellular] + 2 L-Histidine [extracellular] ⇌ 2 H+ [cytosol] + 2 L-Histidine [cytosol]. Cotransport of L-histidine and H+, no gene assigned.
- Histidine [extracellular] + H+ [extracellular] ⇌ H+ [cytosol] + L-Histidine [cytosol]. rxn11327, no gene assigned.
- TPP [extracellular] ⇌ TPP [cytosol]. Mitochondrial thiamine pyrophosphate carrier 1, no gene assigned.
- 2 H+ [extracellular] + Mg [extracellular] ⇌ 2 H+ [cytosol] + Mg [cytosol]. magnesium (Mg+2) transport in/out via proton antiport (periplasm), no gene assigned.
- 3 H+ [extracellular] + 2 Na+ [extracellular] ⇌ 3 H+ [cytosol] + 2 Na+ [cytosol]. sodium proton antiporter (H:NA is 1.5) (periplasm), no gene assigned.
- Squalene 2,3-oxide [extracellular] ⇌ Squalene 2,3-oxide [cytosol]. Squalene-2,3-epoxide endoplamic reticular transport, no gene assigned.
- L-Threonine [extracellular] + Na+ [extracellular] ⇌ L-Threonine [cytosol] + Na+ [cytosol]. L-threonine  via sodium symport (periplasm), no gene assigned.
- 2 L-Phenylalanine [extracellular] + 2 H+ [extracellular] ⇌ 2 L-Phenylalanine [cytosol] + 2 H+ [cytosol]. Cotransport of L-phenylalanine and H+, no gene assigned.
- 2 H+ [extracellular] + 2 L-Leucine [extracellular] ⇌ 2 H+ [cytosol] + 2 L-Leucine [cytosol]. Cotransport of L-leucine and H+, no gene assigned.
- L-Tryptophan [extracellular] + H+ [extracellular] ⇌ L-Tryptophan [cytosol] + H+ [cytosol]. Trans-Rxnbwi-115637.Ce.Maizeexp.Trp_Trp (EC 2.A.3.1.-), no gene assigned.
- 2 L-Methionine [extracellular] + 2 H+ [extracellular] ⇌ 2 L-Methionine [cytosol] + 2 H+ [cytosol]. Cotransport of L-methionine and H+, no gene assigned.
- L-Arginine [extracellular] + L-Glutamine [extracellular] ⇌ L-Arginine [cytosol] + L-Glutamine [cytosol]. sodium independent glutamine/arginine exchange, no gene assigned.
- 2 L-Serine [extracellular] + 2 H+ [extracellular] ⇌ 2 L-Serine [cytosol] + 2 H+ [cytosol]. Cotransport of L-serine and H+, no gene assigned.
- L-Valine [extracellular] + Na+ [extracellular] ⇌ L-Valine [cytosol] + Na+ [cytosol]. L-Valine Transport In Via Sodium Symport, no gene assigned.
- 2 H+ [extracellular] + 2 L-Cysteine [extracellular] ⇌ 2 H+ [cytosol] + 2 L-Cysteine [cytosol]. Cotransport of L-cysteine and H+, no gene assigned.
- L-Proline [extracellular] + Na+ [extracellular] ⇌ L-Proline [cytosol] + Na+ [cytosol]. Na+/Proline-L Symporter, no gene assigned.
- 2 L-Alanine [extracellular] + 2 H+ [extracellular] ⇌ 2 L-Alanine [cytosol] + 2 H+ [cytosol]. Cotransport of L-alanine and H+, no gene assigned.
- L-Tyrosine [extracellular] + H+ [extracellular] ⇌ H+ [cytosol] + L-Tyrosine [cytosol]. Trans-Rxnbwi-115637.Ce.Maizeexp.Tyr_Tyr (EC 2.A.3.1.-), no gene assigned.
- 2 Cl- [extracellular] + H+ [extracellular] ⇌ H+ [cytosol] + 2 Cl- [cytosol]. Chloride/Proton Antiport, no gene assigned.
- L-Glutamate [extracellular] + L-Aspartate [extracellular] ⇌ L-Glutamate [cytosol] + L-Aspartate [cytosol]. aspartate-glutamate peroxisomal shuttle, no gene assigned.
- L-Lysine [extracellular] ⇌ L-Lysine [cytosol]. L-lysine transport via diffusion (extracellular to periplasm), no gene assigned.
- D-Glucose [extracellular] ⇌ D-Glucose [cytosol]. glucose transport, vacuolar, no gene assigned.
- 2 Glycine [extracellular] + 2 H+ [extracellular] ⇌ 2 Glycine [cytosol] + 2 H+ [cytosol]. Cotransport of L-glycine and H+, no gene assigned.
- Sulfite [extracellular] ⇌ Sulfite [cytosol]. sulfite transport via diffusion (extracellular to periplasm), no gene assigned.
- L-Isoleucine [extracellular] ⇌ L-Isoleucine [cytosol]. L-isoleucine transport via diffusion (extracellular to periplasm), no gene assigned.
- L-Asparagine [extracellular] ⇌ L-Asparagine [cytosol]. Trans-Rxnbwi-115362.Ce.Maizeexp.Asn_Asn, no gene assigned.